A KEGG organism pathway
Organism: Butyrivibrio fibrisolvens (Prokaryotes > Bacteria > Clostridia > Butyrivibrio)
The steps and any description are KEGG's general ones. This genome's genes are matched to them by orthology.

Reaction sequence 1
1. Pyruvate => (S)-2-Acetolactate. (S)-2-Acetolactate + CO2 <=> 2 Pyruvate (R00226, EC 2.2.1.6). Catalysed by acetolactate synthase I/II/III large subunit: CIY_01270, CIY_33240; acetolactate synthase I/III small subunit: CIY_01260, CIY_16990.
2. (S)-2-Acetolactate <=> 3-Hydroxy-3-methyl-2-oxobutanoic acid (R05071, EC 1.1.1.86). Catalysed by ketol-acid reductoisomerase: CIY_17000.
3. 3-Hydroxy-3-methyl-2-oxobutanoic acid => (R)-2,3-Dihydroxy-3-methylbutanoate. (R)-2,3-Dihydroxy-3-methylbutanoate + NADP+ <=> 3-Hydroxy-3-methyl-2-oxobutanoic acid + NADPH + H+ (R04440, EC 1.1.1.86). Catalysed by ketol-acid reductoisomerase: CIY_17000.
Alternative to steps 2-3: (S)-2-Acetolactate => (R)-2,3-Dihydroxy-3-methylbutanoate. (R)-2,3-Dihydroxy-3-methylbutanoate + NADP+ <=> (S)-2-Acetolactate + NADPH + H+ (R04439, EC 1.1.1.86). Catalysed by ketol-acid reductoisomerase: CIY_17000.
4. (R)-2,3-Dihydroxy-3-methylbutanoate => 3-Methyl-2-oxobutanoic acid. (R)-2,3-Dihydroxy-3-methylbutanoate <=> 3-Methyl-2-oxobutanoic acid + H2O (R04441, EC 4.2.1.9). Catalysed by dihydroxy-acid dehydratase: CIY_33250.
5. 3-Methyl-2-oxobutanoic acid <=> L-Valine. L-Valine + 2-Oxoglutarate <=> 3-Methyl-2-oxobutanoic acid + L-Glutamate (R01214, EC 2.6.1.42). Catalysed by branched-chain amino acid aminotransferase: CIY_09380.
6. New starting compound: 2-Oxobutanoate => (S)-2-Aceto-2-hydroxybutanoate. Pyruvate + 2-Oxobutanoate <=> (S)-2-Aceto-2-hydroxybutanoate + CO2 (R08648, EC 2.2.1.6). Catalysed by acetolactate synthase I/II/III large subunit: CIY_01270, CIY_33240; acetolactate synthase I/III small subunit: CIY_01260, CIY_16990.
7. (S)-2-Aceto-2-hydroxybutanoate <=> (R)-3-Hydroxy-3-methyl-2-oxopentanoate (R05069, EC 1.1.1.86). Catalysed by ketol-acid reductoisomerase: CIY_17000.
8. (R)-3-Hydroxy-3-methyl-2-oxopentanoate => (R)-2,3-Dihydroxy-3-methylpentanoate. (R)-2,3-Dihydroxy-3-methylpentanoate + NADP+ <=> (R)-3-Hydroxy-3-methyl-2-oxopentanoate + NADPH + H+ (R05068, EC 1.1.1.86). Catalysed by ketol-acid reductoisomerase: CIY_17000.
9. (R)-2,3-Dihydroxy-3-methylpentanoate => (S)-3-Methyl-2-oxopentanoic acid. (R)-2,3-Dihydroxy-3-methylpentanoate <=> (S)-3-Methyl-2-oxopentanoic acid + H2O (R05070, EC 4.2.1.9). Catalysed by dihydroxy-acid dehydratase: CIY_33250.
10. (S)-3-Methyl-2-oxopentanoic acid <=> L-Isoleucine. L-Isoleucine + 2-Oxoglutarate <=> (S)-3-Methyl-2-oxopentanoic acid + L-Glutamate (R02199, EC 2.6.1.42). Catalysed by branched-chain amino acid aminotransferase: CIY_09380.

Reaction sequence 2
1. L-Glutamate => N-Acetyl-L-glutamate. Acetyl-CoA + L-Glutamate <=> CoA + N-Acetyl-L-glutamate (R00259, EC 2.3.1.1). Catalysed by glutamate N-acetyltransferase / amino-acid N-acetyltransferase: CIY_21860; N-acetylglutamate synthase: CIY_21870.
2. N-Acetyl-L-glutamate => N-Acetyl-L-glutamate 5-phosphate. ATP + N-Acetyl-L-glutamate <=> ADP + N-Acetyl-L-glutamate 5-phosphate (R02649, EC 2.7.2.8). Catalysed by acetylglutamate kinase: CIY_21850.
3. N-Acetyl-L-glutamate 5-phosphate => N-Acetyl-L-glutamate 5-semialdehyde. N-Acetyl-L-glutamate 5-semialdehyde + Orthophosphate + NADP+ <=> N-Acetyl-L-glutamate 5-phosphate + NADPH + H+ (R03443, EC 1.2.1.38). Catalysed by N-acetyl-gamma-glutamyl-phosphate reductase: CIY_21880.
4. N-Acetyl-L-glutamate 5-semialdehyde => N-Acetylornithine. N-Acetylornithine + 2-Oxoglutarate <=> N-Acetyl-L-glutamate 5-semialdehyde + L-Glutamate (R02283, EC 2.6.1.11). Catalysed by acetylornithine/N-succinyldiaminopimelate aminotransferase: CIY_21840.
5. N-Acetylornithine => L-Ornithine. N-Acetylornithine + L-Glutamate <=> L-Ornithine + N-Acetyl-L-glutamate (R02282, EC 2.3.1.35). Catalysed by glutamate N-acetyltransferase / amino-acid N-acetyltransferase: CIY_21860.

Reaction sequence 3
1. 3-Methyl-2-oxobutanoic acid + Acetyl-CoA => alpha-Isopropylmalate. alpha-Isopropylmalate + CoA <=> Acetyl-CoA + 3-Methyl-2-oxobutanoic acid + H2O (R01213, EC 2.3.3.13). Catalysed by 2-isopropylmalate synthase: CIY_28200.
2. alpha-Isopropylmalate => (2R,3S)-3-Isopropylmalate. alpha-Isopropylmalate <=> 2-Isopropylmaleate + H2O (R03968, EC 4.2.1.33). Catalysed by 3-isopropylmalate/(R)-2-methylmalate dehydratase large subunit: CIY_22180, CIY_22200; 3-isopropylmalate/(R)-2-methylmalate dehydratase small subunit: CIY_22190, CIY_22210. Then: (2R,3S)-3-Isopropylmalate <=> 2-Isopropylmaleate + H2O (R04001, EC 4.2.1.33). Catalysed by 3-isopropylmalate/(R)-2-methylmalate dehydratase large subunit: CIY_22180, CIY_22200; 3-isopropylmalate/(R)-2-methylmalate dehydratase small subunit: CIY_22190, CIY_22210.
3. (2R,3S)-3-Isopropylmalate => 4-Methyl-2-oxopentanoate. (2R,3S)-3-Isopropylmalate + NAD+ <=> (2S)-2-Isopropyl-3-oxosuccinate + NADH + H+ (R04426, EC 1.1.1.85). Catalysed by 3-isopropylmalate dehydrogenase: CIY_33260. Then: 4-Methyl-2-oxopentanoate + CO2 <=> (2S)-2-Isopropyl-3-oxosuccinate (R01652). Non-enzymatic.

Reaction sequence 4 (genes listed for only part of it)
1. Oxaloacetate + Acetyl-CoA => Citrate. Citrate + CoA <=> Acetyl-CoA + H2O + Oxaloacetate (R00351, EC 2.3.3.5). Catalysed by 2-methylcitrate synthase: CIY_14810.
2. Citrate => Isocitrate. Reaction R01325 then R01900 or R01324. No gene is listed for this step.
3. Isocitrate => 2-Oxoglutarate. Isocitrate + NADP+ <=> Oxalosuccinate + NADPH + H+ (R01899, EC 1.1.1.42). Catalysed by isocitrate dehydrogenase: CIY_17990. Then: Oxalosuccinate <=> 2-Oxoglutarate + CO2 (R00268, EC 1.1.1.42). Catalysed by isocitrate dehydrogenase: CIY_17990. Alternatively: Isocitrate + NADP+ <=> 2-Oxoglutarate + CO2 + NADPH + H+ (R00267, EC 1.1.1.42). Catalysed by isocitrate dehydrogenase: CIY_17990.

Reaction sequence 5 (genes listed for only part of it)
1. Pyruvate => (R)-2-Methylmalate. Reaction R07399. No gene is listed for this step.
2. (R)-2-Methylmalate => 2-Methylmaleate. (R)-2-Methylmalate <=> 2-Methylmaleate + H2O (R03896, EC 4.2.1.35). Catalysed by 3-isopropylmalate/(R)-2-methylmalate dehydratase large subunit: CIY_22180, CIY_22200; 3-isopropylmalate/(R)-2-methylmalate dehydratase small subunit: CIY_22190, CIY_22210.
3. 2-Methylmaleate => D-erythro-3-Methylmalate. 2-Methylmaleate + H2O <=> D-erythro-3-Methylmalate (R03898, EC 4.2.1.35). Catalysed by 3-isopropylmalate/(R)-2-methylmalate dehydratase large subunit: CIY_22180, CIY_22200; 3-isopropylmalate/(R)-2-methylmalate dehydratase small subunit: CIY_22190, CIY_22210.
4. D-erythro-3-Methylmalate => 2-Oxobutanoate. 2-Oxobutanoate + CO2 + NADH + H+ <=> D-erythro-3-Methylmalate + NAD+ (R00994, EC 1.1.1.85). Catalysed by 3-isopropylmalate dehydrogenase: CIY_33260.

Further reactions
L-Aspartate => 4-Phospho-L-aspartate. ATP + L-Aspartate <=> ADP + 4-Phospho-L-aspartate (R00480, EC 2.7.2.4). Catalysed by aspartate kinase: CIY_00510.
4-Phospho-L-aspartate => L-Aspartate 4-semialdehyde. L-Aspartate 4-semialdehyde + Orthophosphate + NADP+ <=> 4-Phospho-L-aspartate + NADPH + H+ (R02291, EC 1.2.1.11). Catalysed by aspartate-semialdehyde dehydrogenase: CIY_16710.
Links 2-Oxoglutarate + L-Phenylalanine and L-Glutamate + Phenylpyruvate. L-Phenylalanine + 2-Oxoglutarate <=> Phenylpyruvate + L-Glutamate (R00694, EC 2.6.1.1). Catalysed by aspartate aminotransferase: CIY_29840.
Links 2-Oxoglutarate + L-Tyrosine and L-Glutamate + 3-(4-Hydroxyphenyl)pyruvate. L-Tyrosine + 2-Oxoglutarate <=> 3-(4-Hydroxyphenyl)pyruvate + L-Glutamate (R00734, EC 2.6.1.1). Catalysed by aspartate aminotransferase: CIY_29840.
Pyruvate => Acetyl-CoA. 2 Reduced ferredoxin + Acetyl-CoA + CO2 + 2 H+ <=> 2 Oxidized ferredoxin + Pyruvate + CoA (R01196, EC 1.2.7.1). Catalysed by pyruvate-ferredoxin/flavodoxin oxidoreductase: CIY_10260.
Pyruvate => Acetyl-CoA. Pyruvate + CoA + Oxidized flavodoxin <=> Acetyl-CoA + CO2 + Reduced flavodoxin (R10866, EC 1.2.8.1). Catalysed by pyruvate-ferredoxin/flavodoxin oxidoreductase: CIY_10260.
2-Oxobutanoate <=> (S)-2-Aminobutanoate. (S)-2-Aminobutanoate + 2-Oxoglutarate <=> 2-Oxobutanoate + L-Glutamate (R10991, EC 2.6.1.42). Catalysed by branched-chain amino acid aminotransferase: CIY_09380.
Oxaloacetate <=> L-Aspartate. L-Aspartate + 2-Oxoglutarate <=> Oxaloacetate + L-Glutamate (R00355, EC 2.6.1.1). Catalysed by aspartate aminotransferase: CIY_29840.
alpha-Isopropylmalate => (2R,3S)-3-Isopropylmalate. (2R,3S)-3-Isopropylmalate <=> alpha-Isopropylmalate (R10170, EC 4.2.1.33). Catalysed by 3-isopropylmalate/(R)-2-methylmalate dehydratase large subunit: CIY_22180, CIY_22200; 3-isopropylmalate/(R)-2-methylmalate dehydratase small subunit: CIY_22190, CIY_22210.
(2R,3S)-3-Isopropylmalate => 4-Methyl-2-oxopentanoate. (2R,3S)-3-Isopropylmalate + NAD+ <=> 4-Methyl-2-oxopentanoate + CO2 + NADH + H+ (R10052, EC 1.1.1.85). Catalysed by 3-isopropylmalate dehydrogenase: CIY_33260.
4-Methyl-2-oxopentanoate <=> L-Leucine. L-Leucine + 2-Oxoglutarate <=> 4-Methyl-2-oxopentanoate + L-Glutamate (R01090, EC 2.6.1.42). Catalysed by branched-chain amino acid aminotransferase: CIY_09380.
2-(2'-Methylthio)ethylmalic acid <=> 3-(2'-Methylthio)ethylmalic acid (R08620, EC 4.2.1.170). Catalysed by 3-isopropylmalate/(R)-2-methylmalate dehydratase large subunit: CIY_22180, CIY_22200.
Links 2-Oxo-5-methylthiopentanoic acid and Homomethionine. 2-Oxo-5-methylthiopentanoic acid + L-Amino acid <=> Homomethionine + 2-Oxo acid (R08622, EC 2.6.1.-). Catalysed by branched-chain amino acid aminotransferase: CIY_09380.
2-(3'-Methylthio)propylmalic acid <=> 3-(3'-Methylthio)propylmalic acid (R08624, EC 4.2.1.170). Catalysed by 3-isopropylmalate/(R)-2-methylmalate dehydratase large subunit: CIY_22180, CIY_22200.
Links 2-Oxo-6-methylthiohexanoic acid and Dihomomethionine. 2-Oxo-6-methylthiohexanoic acid + L-Amino acid <=> Dihomomethionine + 2-Oxo acid (R08626, EC 2.6.1.-). Catalysed by branched-chain amino acid aminotransferase: CIY_09380.
2-(4'-Methylthio)butylmalic acid <=> 3-(4'-Methylthio)butylmalic acid (R08628, EC 4.2.1.170). Catalysed by 3-isopropylmalate/(R)-2-methylmalate dehydratase large subunit: CIY_22180, CIY_22200.
2-(5'-Methylthio)pentylmalic acid <=> 3-(5'-Methylthio)pentylmalic acid (R08634, EC 4.2.1.170). Catalysed by 3-isopropylmalate/(R)-2-methylmalate dehydratase large subunit: CIY_22180, CIY_22200.
2-(6'-Methylthio)hexylmalic acid <=> 3-(6'-Methylthio)hexylmalic acid (R08641, EC 4.2.1.170). Catalysed by 3-isopropylmalate/(R)-2-methylmalate dehydratase large subunit: CIY_22180, CIY_22200.
2-(7'-Methylthio)heptylmalic acid <=> 3-(7'-Methylthio)heptylmalic acid (R08645, EC 4.2.1.170). Catalysed by 3-isopropylmalate/(R)-2-methylmalate dehydratase large subunit: CIY_22180, CIY_22200.

The pathway described above: 2-Oxocarboxylic acid metabolism - Butyrivibrio fibrisolvens
KEGG pathway bfi01210
Class: Pathway map

Modules complete in this genome
Valine/isoleucine biosynthesis, pyruvate => valine / 2-oxobutanoate => isoleucine (M00019)
Ornithine biosynthesis, glutamate => ornithine (M00028)
Leucine biosynthesis, 2-oxoisovalerate => 2-oxoisocaproate (M00432)
Pyruvate oxidation, pyruvate => acetyl-CoA (M00307)
